A KEGG organism pathway
Organism: Methylophaga nitratireducenticrescens (Prokaryotes > Bacteria > other Gammaproteobacteria > Methylophaga) (part 2 of 6)
Projected from a reference pathway through KEGG orthologs, so not all of it need apply to this organism.

## Reaction sequence 9
9) Enoylpimeloyl-[acp] methyl ester <=> Pimeloyl-[acyl-carrier protein] methyl ester. Enoylpimeloyl-[acp] methyl ester + NADPH + H+ <=> Pimeloyl-[acyl-carrier protein] methyl ester + NADP+ (R10122, EC 1.3.1.10). Catalysed by enoyl-[acyl-carrier protein] reductase I: Q7A_2205.
10) Pimeloyl-[acyl-carrier protein] methyl ester <=> Pimeloyl-[acyl-carrier protein]. Pimeloyl-[acyl-carrier protein] methyl ester + H2O <=> Pimeloyl-[acyl-carrier protein] + Methanol (R09725, EC 3.1.1.85). Catalysed by pimeloyl-[acyl-carrier protein] methyl ester esterase: bioH (Q7A_3024).

## Reaction sequence 10 (genes listed for only part of it)
1) 5-Phospho-alpha-D-ribose 1-diphosphate <=> 1-(5-Phospho-D-ribosyl)-ATP. 1-(5-Phospho-D-ribosyl)-ATP + Diphosphate <=> ATP + 5-Phospho-alpha-D-ribose 1-diphosphate (R01071, EC 2.4.2.17). Catalysed by ATP phosphoribosyltransferase: Q7A_679; ATP phosphoribosyltransferase regulatory subunit: Q7A_2281.
2) 1-(5-Phospho-D-ribosyl)-ATP <=> Phosphoribosyl-AMP. 1-(5-Phospho-D-ribosyl)-ATP + H2O <=> Phosphoribosyl-AMP + Diphosphate (R04035, EC 3.6.1.31). Catalysed by phosphoribosyl-ATP pyrophosphohydrolase: Q7A_301.
3) Phosphoribosyl-AMP <=> 5-(5-Phospho-D-ribosylaminoformimino)-1-(5-phosphoribosyl)-imidazole-4-carboxamide. Phosphoribosyl-AMP + H2O <=> 5-(5-Phospho-D-ribosylaminoformimino)-1-(5-phosphoribosyl)-imidazole-4-carboxamide (R04037, EC 3.5.4.19). Catalysed by phosphoribosyl-AMP cyclohydrolase: Q7A_302.
4) 5-(5-Phospho-D-ribosylaminoformimino)-1-(5-phosphoribosyl)-imidazole-4-carboxamide <=> N-(5'-Phospho-D-1'-ribulosylformimino)-5-amino-1-(5''-phospho-D-ribosyl)-4-imidazolecarboxamide (R04640, EC 5.3.1.16). Catalysed by phosphoribosylformimino-5-aminoimidazole carboxamide ribotide isomerase: hisA (Q7A_304), Q7A_48.
5) N-(5'-Phospho-D-1'-ribulosylformimino)-5-amino-1-(5''-phospho-D-ribosyl)-4-imidazolecarboxamide <=> D-erythro-1-(Imidazol-4-yl)glycerol 3-phosphate. N-(5'-Phospho-D-1'-ribulosylformimino)-5-amino-1-(5''-phospho-D-ribosyl)-4-imidazolecarboxamide + L-Glutamine <=> D-erythro-1-(Imidazol-4-yl)glycerol 3-phosphate + 1-(5'-Phosphoribosyl)-5-amino-4-imidazolecarboxamide + L-Glutamate (R04558, EC 4.3.2.10). Catalysed by imidazole glycerol-phosphate synthase subunit HisF: Q7A_303; imidazole glycerol-phosphate synthase subunit HisH: hisH (Q7A_305).
6) D-erythro-1-(Imidazol-4-yl)glycerol 3-phosphate <=> 3-(Imidazol-4-yl)-2-oxopropyl phosphate. D-erythro-1-(Imidazol-4-yl)glycerol 3-phosphate <=> 3-(Imidazol-4-yl)-2-oxopropyl phosphate + H2O (R03457, EC 4.2.1.19). Catalysed by imidazoleglycerol-phosphate dehydratase: Q7A_306.
7) 3-(Imidazol-4-yl)-2-oxopropyl phosphate <=> L-Histidinol phosphate. L-Histidinol phosphate + 2-Oxoglutarate <=> 3-(Imidazol-4-yl)-2-oxopropyl phosphate + L-Glutamate (R03243, EC 2.6.1.9). Catalysed by histidinol-phosphate aminotransferase: Q7A_1330, Q7A_681.
8) L-Histidinol phosphate <=> L-Histidinol. Reaction R03013. No gene is listed for this step.
9) L-Histidinol <=> L-Histidinal. L-Histidinol + NAD+ <=> L-Histidinal + NADH + H+ (R03012, EC 1.1.1.23). Catalysed by histidinol dehydrogenase: hisD (Q7A_680).
10) L-Histidinal <=> L-Histidine. L-Histidinal + H2O + NAD+ <=> L-Histidine + NADH + H+ (R01163, EC 1.1.1.23). Catalysed by histidinol dehydrogenase: hisD.

## Reaction sequence 11
1) Chorismate <=> 4-Hydroxybenzoate. 4-Hydroxybenzoate + Pyruvate <=> Chorismate (R01302, EC 4.1.3.40). Catalysed by chorismate lyase: Q7A_3034.
2) 4-Hydroxybenzoate + all-trans-Polyprenyl diphosphate <=> 4-Hydroxy-3-polyprenylbenzoate. all-trans-Polyprenyl diphosphate + 4-Hydroxybenzoate <=> 4-Hydroxy-3-polyprenylbenzoate + Diphosphate (R05000, EC 2.5.1.39). Catalysed by 4-hydroxybenzoate polyprenyltransferase: Q7A_3033.
3) 4-Hydroxy-3-polyprenylbenzoate <=> 2-Polyprenylphenol. 2-Polyprenylphenol + CO2 <=> 4-Hydroxy-3-polyprenylbenzoate (R04985, EC 4.1.1.98). Catalysed by 4-hydroxy-3-polyprenylbenzoate decarboxylase: Q7A_800; flavin prenyltransferase: Q7A_2348.
4) 2-Polyprenylphenol <=> 2-Polyprenyl-6-hydroxyphenol. 2-Polyprenylphenol + NADPH + H+ + Oxygen <=> 2-Polyprenyl-6-hydroxyphenol + NADP+ + H2O (R08768, EC 1.14.13.240). Catalysed by 2-polyprenylphenol 6-hydroxylase: Q7A_2917.
5) 2-Polyprenyl-6-hydroxyphenol <=> 2-Polyprenyl-6-methoxyphenol. 2-Polyprenyl-6-hydroxyphenol + S-Adenosyl-L-methionine <=> 2-Polyprenyl-6-methoxyphenol + S-Adenosyl-L-homocysteine (R08769, EC 2.1.1.222). Catalysed by 2-polyprenyl-6-hydroxyphenyl methylase / 3-demethylubiquinone-9 3-methyltransferase: Q7A_954.
6) 2-Polyprenyl-6-methoxyphenol <=> 2-Methoxy-6-all-trans-polyprenyl-1,4-benzoquinol. 2-Polyprenyl-6-methoxyphenol + Oxygen <=> 2-Methoxy-6-all-trans-polyprenyl-1,4-benzoquinol + H2O (R12658, EC 1.14.13.-). Catalysed by 2-octaprenyl-6-methoxyphenol hydroxylase: Q7A_2916.
7) 2-Methoxy-6-all-trans-polyprenyl-1,4-benzoquinol <=> 5-Methoxy-2-methyl-3-(all-trans-polyprenyl)benzene-1,4-diol. S-Adenosyl-L-methionine + 2-Methoxy-6-all-trans-polyprenyl-1,4-benzoquinol <=> S-Adenosyl-L-homocysteine + 5-Methoxy-2-methyl-3-(all-trans-polyprenyl)benzene-1,4-diol (R09737, EC 2.1.1.201). Catalysed by demethylmenaquinone methyltransferase / 2-methoxy-6-polyprenyl-1,4-benzoquinol methylase: Q7A_2344.
8) 5-Methoxy-2-methyl-3-(all-trans-polyprenyl)benzene-1,4-diol <=> 3-Demethylubiquinol. 5-Methoxy-2-methyl-3-(all-trans-polyprenyl)benzene-1,4-diol + Reduced acceptor + Oxygen <=> 3-Demethylubiquinol + Acceptor + H2O (R12067, EC 1.14.99.60). Catalysed by 3-demethoxyubiquinol 3-hydroxylase: Q7A_2576.
9) 3-Demethylubiquinol <=> Ubiquinol. S-Adenosyl-L-methionine + 3-Demethylubiquinol <=> S-Adenosyl-L-homocysteine + Ubiquinol (R12657, EC 2.1.1.64). Catalysed by 2-polyprenyl-6-hydroxyphenyl methylase / 3-demethylubiquinone-9 3-methyltransferase: Q7A_954.

## Reaction sequence 12
1) ADP <=> dADP. dADP + Thioredoxin disulfide + H2O <=> Thioredoxin + ADP (R02017, EC 1.17.4.1). Catalysed by ribonucleoside-diphosphate reductase alpha chain: Q7A_1864; ribonucleoside-diphosphate reductase beta chain: Q7A_1863.
2) dADP <=> dATP. ATP + dADP <=> ADP + dATP (R01137, EC 2.7.4.6). Catalysed by nucleoside-diphosphate kinase: Q7A_2564.
3) New starting compound: GDP <=> dGDP. dGDP + Thioredoxin disulfide + H2O <=> GDP + Thioredoxin (R02019, EC 1.17.4.1). Catalysed by ribonucleoside-diphosphate reductase alpha chain: Q7A_1864; ribonucleoside-diphosphate reductase beta chain: Q7A_1863.
4) dGDP <=> dGTP. ATP + dGDP <=> ADP + dGTP (R01857, EC 2.7.4.6). Catalysed by nucleoside-diphosphate kinase: Q7A_2564.
5) New starting compound: CDP <=> dCDP. dCDP + Thioredoxin disulfide + H2O <=> Thioredoxin + CDP (R02024, EC 1.17.4.1). Catalysed by ribonucleoside-diphosphate reductase alpha chain: Q7A_1864; ribonucleoside-diphosphate reductase beta chain: Q7A_1863.
6) dCDP <=> dCTP. ATP + dCDP <=> ADP + dCTP (R02326, EC 2.7.4.6). Catalysed by nucleoside-diphosphate kinase: Q7A_2564.
7) New starting compound: UDP <=> dUDP. dUDP + Thioredoxin disulfide + H2O <=> Thioredoxin + UDP (R02018, EC 1.17.4.1). Catalysed by ribonucleoside-diphosphate reductase alpha chain: Q7A_1864; ribonucleoside-diphosphate reductase beta chain: Q7A_1863.
8) dUDP <=> dUTP. ATP + dUDP <=> ADP + dUTP (R02331, EC 2.7.4.6). Catalysed by nucleoside-diphosphate kinase: Q7A_2564.

## Reaction sequence 13
1) L-Glutamyl-tRNA(Glu) <=> (S)-4-Amino-5-oxopentanoate. Reaction R04109 (Q7A_500), as in step 2 of reaction sequence 6.
2) (S)-4-Amino-5-oxopentanoate <=> 5-Aminolevulinate. Reaction R02272 (hemL), as in step 3 of reaction sequence 6.
3) 5-Aminolevulinate <=> Porphobilinogen. Reaction R00036 (Q7A_2903), as in step 4 of reaction sequence 6.
4) Porphobilinogen <=> Hydroxymethylbilane. Reaction R00084 (Q7A_161), as in step 5 of reaction sequence 6.
5) Hydroxymethylbilane <=> Uroporphyrinogen III. Reaction R03165 (Q7A_160), as in step 6 of reaction sequence 6.
6) Uroporphyrinogen III <=> Precorrin 2. 2 S-Adenosyl-L-methionine + Uroporphyrinogen III <=> 2 S-Adenosyl-L-homocysteine + Precorrin 2 (R03194, EC 2.1.1.107). Catalysed by uroporphyrin-III C-methyltransferase / precorrin-2 dehydrogenase / sirohydrochlorin ferrochelatase: cobA (Q7A_1528); uroporphyrin-III C-methyltransferase: Q7A_159.
7) Precorrin 2 <=> Sirohydrochlorin. Precorrin 2 + NAD+ <=> Sirohydrochlorin + NADH + H+ (R03947, EC 1.3.1.76). Catalysed by uroporphyrin-III C-methyltransferase / precorrin-2 dehydrogenase / sirohydrochlorin ferrochelatase: cobA.
8) Sirohydrochlorin <=> Siroheme. Siroheme + 2 H+ <=> Fe2+ + Sirohydrochlorin (R02864, EC 4.99.1.4). Catalysed by uroporphyrin-III C-methyltransferase / precorrin-2 dehydrogenase / sirohydrochlorin ferrochelatase: cobA.

## Reaction sequence 14
1) Chorismate <=> 4-Hydroxybenzoate. Reaction R01302 (Q7A_3034), as in step 1 of reaction sequence 11.
2) 4-Hydroxybenzoate + all-trans-Polyprenyl diphosphate <=> 4-Hydroxy-3-polyprenylbenzoate. Reaction R05000 (Q7A_3033), as in step 2 of reaction sequence 11.
3) 4-Hydroxy-3-polyprenylbenzoate <=> 2-Polyprenylphenol. Reaction R04985 (Q7A_800, Q7A_2348), as in step 3 of reaction sequence 11.
4) 2-Polyprenylphenol <=> 2-Polyprenyl-6-hydroxyphenol. 2-Polyprenylphenol + Prephenate + Acceptor <=> 2-Polyprenyl-6-hydroxyphenol + Phenylpyruvate + CO2 + Reduced acceptor (R13439, EC 1.97.1.15). Catalysed by 2-(all-trans-polyprenyl)phenol 6-hydroxylase (prephenate) UbiU: Q7A_472; 2-(all-trans-polyprenyl)phenol 6-hydroxylase (prephenate) UbiV: Q7A_473.
5) 2-Polyprenyl-6-hydroxyphenol <=> 2-Polyprenyl-6-methoxyphenol. Reaction R08769 (Q7A_954), as in step 5 of reaction sequence 11.
6) 2-Polyprenyl-6-methoxyphenol <=> 2-Methoxy-6-all-trans-polyprenyl-1,4-benzoquinol. 2-Polyprenyl-6-methoxyphenol + Prephenate + Acceptor <=> 2-Methoxy-6-all-trans-polyprenyl-1,4-benzoquinol + Phenylpyruvate + CO2 + Reduced acceptor (R13440, EC 1.97.1.15). Catalysed by 2-(all-trans-polyprenyl)phenol 6-hydroxylase (prephenate) UbiU: Q7A_472; 2-(all-trans-polyprenyl)phenol 6-hydroxylase (prephenate) UbiV: Q7A_473.
7) 2-Methoxy-6-all-trans-polyprenyl-1,4-benzoquinol <=> 5-Methoxy-2-methyl-3-(all-trans-polyprenyl)benzene-1,4-diol. Reaction R09737 (Q7A_2344), as in step 7 of reaction sequence 11.
8) 5-Methoxy-2-methyl-3-(all-trans-polyprenyl)benzene-1,4-diol <=> 3-Demethylubiquinol. 5-Methoxy-2-methyl-3-(all-trans-polyprenyl)benzene-1,4-diol + Prephenate + Acceptor <=> 3-Demethylubiquinol + Phenylpyruvate + CO2 + Reduced acceptor (R13441, EC 1.97.1.15). Catalysed by 2-(all-trans-polyprenyl)phenol 6-hydroxylase (prephenate) UbiU: Q7A_472; 2-(all-trans-polyprenyl)phenol 6-hydroxylase (prephenate) UbiV: Q7A_473.
9) 3-Demethylubiquinol <=> Ubiquinol. Reaction R12657 (Q7A_954), as in step 9 of reaction sequence 11.

## Reaction sequence 15
1) GTP <=> Formamidopyrimidine nucleoside triphosphate. GTP + H2O <=> Formamidopyrimidine nucleoside triphosphate (R00428, EC 3.5.4.16). Catalysed by GTP cyclohydrolase IB: Q7A_1170.
2) Formamidopyrimidine nucleoside triphosphate <=> 2,5-Diaminopyrimidine nucleoside triphosphate. Formamidopyrimidine nucleoside triphosphate + H2O <=> 2,5-Diaminopyrimidine nucleoside triphosphate + Formate (R05046, EC 3.5.4.16). Catalysed by GTP cyclohydrolase IB: Q7A_1170.
3) 2,5-Diaminopyrimidine nucleoside triphosphate <=> 2,5-Diamino-6-(5'-triphosphoryl-3',4'-trihydroxy-2'-oxopentyl)-amino-4-oxopyrimidine (R05048, EC 3.5.4.16). Catalysed by GTP cyclohydrolase IB: Q7A_1170.
4) 2,5-Diamino-6-(5'-triphosphoryl-3',4'-trihydroxy-2'-oxopentyl)-amino-4-oxopyrimidine <=> 7,8-Dihydroneopterin 3'-triphosphate. 7,8-Dihydroneopterin 3'-triphosphate + H2O <=> 2,5-Diamino-6-(5'-triphosphoryl-3',4'-trihydroxy-2'-oxopentyl)-amino-4-oxopyrimidine (R04639, EC 3.5.4.16). Catalysed by GTP cyclohydrolase IB: Q7A_1170.
5) 7,8-Dihydroneopterin 3'-triphosphate <=> 6-Carboxy-5,6,7,8-tetrahydropterin. 7,8-Dihydroneopterin 3'-triphosphate + H2O <=> 6-Carboxy-5,6,7,8-tetrahydropterin + Acetaldehyde + Triphosphate (R09959, EC 4.1.2.50). Catalysed by 6-pyruvoyltetrahydropterin/6-carboxytetrahydropterin synthase: queD (Q7A_1171).
6) 6-Carboxy-5,6,7,8-tetrahydropterin <=> 7-Carboxy-7-carbaguanine. 6-Carboxy-5,6,7,8-tetrahydropterin <=> 7-Carboxy-7-carbaguanine + Ammonia (R10002, EC 4.3.99.3). Catalysed by 7-carboxy-7-deazaguanine synthase: Q7A_3.
7) 7-Carboxy-7-carbaguanine <=> 7-Cyano-7-carbaguanine. 2 ATP + Ammonia + 7-Carboxy-7-carbaguanine <=> 2 AMP + 2 Diphosphate + 7-Cyano-7-carbaguanine (R09978, EC 6.3.4.20). Catalysed by 7-cyano-7-deazaguanine synthase: queC (Q7A_2).
8) 7-Cyano-7-carbaguanine <=> 7-Aminomethyl-7-carbaguanine. 7-Aminomethyl-7-carbaguanine + 2 NADP+ <=> 7-Cyano-7-carbaguanine + 2 NADPH + 2 H+ (R07605, EC 1.7.1.13). Catalysed by 7-cyano-7-deazaguanine reductase: Q7A_1903.

## Reaction sequence 16
1) Phosphoenolpyruvate + D-Erythrose 4-phosphate <=> 2-Dehydro-3-deoxy-D-arabino-heptonate 7-phosphate. Phosphoenolpyruvate + D-Erythrose 4-phosphate + H2O <=> 2-Dehydro-3-deoxy-D-arabino-heptonate 7-phosphate + Orthophosphate (R01826, EC 2.5.1.54). Catalysed by 3-deoxy-7-phosphoheptulonate synthase: Q7A_2656.
2) 2-Dehydro-3-deoxy-D-arabino-heptonate 7-phosphate <=> 3-Dehydroquinate. 2-Dehydro-3-deoxy-D-arabino-heptonate 7-phosphate <=> 3-Dehydroquinate + Orthophosphate (R03083, EC 4.2.3.4). Catalysed by 3-dehydroquinate synthase: Q7A_56.
3) 3-Dehydroquinate <=> 3-Dehydroshikimate. 3-Dehydroquinate <=> 3-Dehydroshikimate + H2O (R03084, EC 4.2.1.10). Catalysed by 3-dehydroquinate dehydratase II: aroQ (Q7A_126).
4) 3-Dehydroshikimate <=> Shikimate. Shikimate + NADP+ <=> 3-Dehydroshikimate + NADPH + H+ (R02413, EC 1.1.1.25). Catalysed by shikimate dehydrogenase: Q7A_2904.
5) Shikimate <=> Shikimate 3-phosphate. ATP + Shikimate <=> ADP + Shikimate 3-phosphate (R02412, EC 2.7.1.71). Catalysed by shikimate kinase: Q7A_57.
6) Shikimate 3-phosphate <=> 5-O-(1-Carboxyvinyl)-3-phosphoshikimate. Phosphoenolpyruvate + Shikimate 3-phosphate <=> Orthophosphate + 5-O-(1-Carboxyvinyl)-3-phosphoshikimate (R03460, EC 2.5.1.19). Catalysed by 3-phosphoshikimate 1-carboxyvinyltransferase: aroA (Q7A_1332).
7) 5-O-(1-Carboxyvinyl)-3-phosphoshikimate <=> Chorismate. 5-O-(1-Carboxyvinyl)-3-phosphoshikimate <=> Chorismate + Orthophosphate (R01714, EC 4.2.3.5). Catalysed by chorismate synthase: Q7A_2525.

## Reaction sequence 17
1) Oxaloacetate + Acetyl-CoA <=> Citrate. Citrate + CoA <=> Acetyl-CoA + H2O + Oxaloacetate (R00351, EC 2.3.3.1, 2.3.3.5). Catalysed by citrate synthase: Q7A_2823.
2) Citrate <=> Isocitrate. Citrate <=> cis-Aconitate + H2O (R01325, EC 4.2.1.3). Catalysed by aconitate hydratase 2 / 2-methylisocitrate dehydratase: acnB (Q7A_2075). Then: Isocitrate <=> cis-Aconitate + H2O (R01900, EC 4.2.1.3). Catalysed by aconitate hydratase 2 / 2-methylisocitrate dehydratase: acnB. Alternatively: Citrate <=> Isocitrate (R01324, EC 4.2.1.3). Catalysed by aconitate hydratase 2 / 2-methylisocitrate dehydratase: acnB.
3) Isocitrate <=> 2-Oxoglutarate. Isocitrate + NADP+ <=> Oxalosuccinate + NADPH + H+ (R01899, EC 1.1.1.42). Catalysed by isocitrate dehydrogenase: Q7A_266. Then: Oxalosuccinate <=> 2-Oxoglutarate + CO2 (R00268, EC 1.1.1.42). Catalysed by isocitrate dehydrogenase: Q7A_266. Alternatively: Isocitrate + NADP+ <=> 2-Oxoglutarate + CO2 + NADPH + H+ (R00267, EC 1.1.1.42). Catalysed by isocitrate dehydrogenase: Q7A_266.

## Reaction sequence 18
1) D-Fructose 6-phosphate <=> D-Glucosamine 6-phosphate. L-Glutamine + D-Fructose 6-phosphate <=> L-Glutamate + D-Glucosamine 6-phosphate (R00768, EC 2.6.1.16). Catalysed by glutamine---fructose-6-phosphate transaminase (isomerizing): glmS (Q7A_1085).
2) D-Glucosamine 6-phosphate <=> alpha-D-Glucosamine 1-phosphate. alpha-D-Glucosamine 1-phosphate <=> D-Glucosamine 6-phosphate (R02060, EC 5.4.2.10). Catalysed by phosphoglucosamine mutase: Q7A_2895.
3) alpha-D-Glucosamine 1-phosphate <=> N-Acetyl-alpha-D-glucosamine 1-phosphate. Acetyl-CoA + alpha-D-Glucosamine 1-phosphate <=> CoA + N-Acetyl-alpha-D-glucosamine 1-phosphate (R05332, EC 2.3.1.157). Catalysed by bifunctional UDP-N-acetylglucosamine pyrophosphorylase / glucosamine-1-phosphate N-acetyltransferase: glmU (Q7A_219).
4) N-Acetyl-alpha-D-glucosamine 1-phosphate <=> UDP-N-acetyl-alpha-D-glucosamine. UTP + N-Acetyl-alpha-D-glucosamine 1-phosphate <=> Diphosphate + UDP-N-acetyl-alpha-D-glucosamine (R00416, EC 2.7.7.23). Catalysed by bifunctional UDP-N-acetylglucosamine pyrophosphorylase / glucosamine-1-phosphate N-acetyltransferase: glmU.
5) UDP-N-acetyl-alpha-D-glucosamine <=> UDP-N-acetyl-3-(1-carboxyvinyl)-D-glucosamine. Phosphoenolpyruvate + UDP-N-acetyl-alpha-D-glucosamine <=> UDP-N-acetyl-3-(1-carboxyvinyl)-D-glucosamine + Orthophosphate (R00660, EC 2.5.1.7). Catalysed by UDP-N-acetylglucosamine 1-carboxyvinyltransferase: murA (Q7A_678).
6) UDP-N-acetyl-3-(1-carboxyvinyl)-D-glucosamine <=> UDP-N-acetylmuramate. UDP-N-acetylmuramate + NAD+ <=> UDP-N-acetyl-3-(1-carboxyvinyl)-D-glucosamine + NADH + H+ (R03191, EC 1.3.1.98). Catalysed by UDP-N-acetylmuramate dehydrogenase: Q7A_1018. Alternatively: UDP-N-acetylmuramate + NADP+ <=> UDP-N-acetyl-3-(1-carboxyvinyl)-D-glucosamine + NADPH + H+ (R03192, EC 1.3.1.98). Catalysed by UDP-N-acetylmuramate dehydrogenase: Q7A_1018.

## Reaction sequence 19
1) Chorismate <=> Anthranilate. Chorismate + Ammonia <=> Anthranilate + Pyruvate + H2O (R00985, EC 4.1.3.27). Catalysed by anthranilate synthase component I: Q7A_1675; anthranilate synthase component II: Q7A_1674. Alternatively: Chorismate + L-Glutamine <=> Anthranilate + Pyruvate + L-Glutamate (R00986, EC 4.1.3.27). Catalysed by anthranilate synthase component I: Q7A_1675; anthranilate synthase component II: Q7A_1674.
2) Anthranilate <=> N-(5-Phospho-D-ribosyl)anthranilate. N-(5-Phospho-D-ribosyl)anthranilate + Diphosphate <=> Anthranilate + 5-Phospho-alpha-D-ribose 1-diphosphate (R01073, EC 2.4.2.18). Catalysed by anthranilate phosphoribosyltransferase: trpD (Q7A_1673).
3) N-(5-Phospho-D-ribosyl)anthranilate <=> 1-(2-Carboxyphenylamino)-1-deoxy-D-ribulose 5-phosphate (R03509, EC 5.3.1.24). Catalysed by phosphoribosylanthranilate isomerase: Q7A_2196.
4) 1-(2-Carboxyphenylamino)-1-deoxy-D-ribulose 5-phosphate <=> Indoleglycerol phosphate. 1-(2-Carboxyphenylamino)-1-deoxy-D-ribulose 5-phosphate <=> Indoleglycerol phosphate + CO2 + H2O (R03508, EC 4.1.1.48). Catalysed by indole-3-glycerol phosphate synthase: trpC (Q7A_1672).
5) Indoleglycerol phosphate <=> L-Tryptophan. L-Serine + Indoleglycerol phosphate <=> L-Tryptophan + D-Glyceraldehyde 3-phosphate + H2O (R02722, EC 4.2.1.20). Catalysed by tryptophan synthase alpha chain: Q7A_2193; tryptophan synthase beta chain: trpB (Q7A_2194).

## Reaction sequence 20
1) L-Aspartate <=> 4-Phospho-L-aspartate. Reaction R00480 (Q7A_1478, Q7A_1662), as in step 1 of reaction sequence 7.
2) 4-Phospho-L-aspartate <=> L-Aspartate 4-semialdehyde. Reaction R02291 (Q7A_2199), as in step 2 of reaction sequence 7.
3) L-Aspartate 4-semialdehyde <=> L-Homoserine. L-Homoserine + NAD+ <=> L-Aspartate 4-semialdehyde + NADH + H+ (R01773, EC 1.1.1.3). Catalysed by homoserine dehydrogenase: Q7A_3064. Alternatively: L-Homoserine + NADP+ <=> L-Aspartate 4-semialdehyde + NADPH + H+ (R01775, EC 1.1.1.3). Catalysed by homoserine dehydrogenase: Q7A_3064.
4) L-Homoserine <=> O-Phospho-L-homoserine. ATP + L-Homoserine <=> ADP + O-Phospho-L-homoserine (R01771, EC 2.7.1.39). Catalysed by homoserine kinase type II: Q7A_2478.
5) O-Phospho-L-homoserine <=> L-Threonine. O-Phospho-L-homoserine + H2O <=> L-Threonine + Orthophosphate (R01466, EC 4.2.3.1). Catalysed by threonine synthase: Q7A_3063.

## Reaction sequence 21
1) UDP <=> dUDP. Reaction R02018 (Q7A_1864, Q7A_1863), as in step 7 of reaction sequence 12.
2) dUDP <=> dUTP. Reaction R02331 (Q7A_2564), as in step 8 of reaction sequence 12.
3) dUTP <=> dUMP. dUTP + H2O <=> dUMP + Diphosphate (R02100, EC 3.6.1.23). Catalysed by dUTP diphosphatase: Q7A_2419.
4) dUMP <=> dTMP. dUMP + 5,10-Methylenetetrahydrofolate <=> Dihydrofolate + dTMP (R02101, EC 2.1.1.45). Catalysed by thymidylate synthase: Q7A_110.
5) dTMP <=> dTDP. ATP + dTMP <=> ADP + dTDP (R02094, EC 2.7.4.9). Catalysed by dTMP kinase: Q7A_2009.
6) dTDP <=> dTTP. ATP + dTDP <=> ADP + dTTP (R02093, EC 2.7.4.6). Catalysed by nucleoside-diphosphate kinase: Q7A_2564.

## Reaction sequence 22
1) L-Glutamate <=> N-Acetyl-L-glutamate. Acetyl-CoA + L-Glutamate <=> CoA + N-Acetyl-L-glutamate (R00259, EC 2.3.1.1). Catalysed by glutamate N-acetyltransferase / amino-acid N-acetyltransferase: Q7A_1027; amino-acid N-acetyltransferase: Q7A_29.
2) N-Acetyl-L-glutamate <=> N-Acetyl-L-glutamate 5-phosphate. ATP + N-Acetyl-L-glutamate <=> ADP + N-Acetyl-L-glutamate 5-phosphate (R02649, EC 2.7.2.8). Catalysed by acetylglutamate kinase: argB (Q7A_2417).
3) N-Acetyl-L-glutamate 5-phosphate <=> N-Acetyl-L-glutamate 5-semialdehyde. N-Acetyl-L-glutamate 5-semialdehyde + Orthophosphate + NADP+ <=> N-Acetyl-L-glutamate 5-phosphate + NADPH + H+ (R03443, EC 1.2.1.38). Catalysed by N-acetyl-gamma-glutamyl-phosphate reductase: Q7A_134.
4) N-Acetyl-L-glutamate 5-semialdehyde <=> N-Acetylornithine. N-Acetylornithine + 2-Oxoglutarate <=> N-Acetyl-L-glutamate 5-semialdehyde + L-Glutamate (R02283, EC 2.6.1.11). Catalysed by acetylornithine/N-succinyldiaminopimelate aminotransferase: Q7A_2038.
5) N-Acetylornithine <=> L-Ornithine. N-Acetylornithine + L-Glutamate <=> L-Ornithine + N-Acetyl-L-glutamate (R02282, EC 2.3.1.35). Catalysed by glutamate N-acetyltransferase / amino-acid N-acetyltransferase: Q7A_1027.

## Reaction sequence 23
1) IMP <=> Xanthosine 5'-phosphate. IMP + NAD+ + H2O <=> Xanthosine 5'-phosphate + NADH + H+ (R01130, EC 1.1.1.205). Catalysed by IMP dehydrogenase: Q7A_780.
2) Xanthosine 5'-phosphate <=> GMP. ATP + Xanthosine 5'-phosphate + Ammonia <=> AMP + Diphosphate + GMP (R01230, EC 6.3.5.2). Catalysed by GMP synthase (glutamine-hydrolysing): Q7A_779. Alternatively: ATP + Xanthosine 5'-phosphate + L-Glutamine + H2O <=> AMP + Diphosphate + GMP + L-Glutamate (R01231, EC 6.3.5.2). Catalysed by GMP synthase (glutamine-hydrolysing): Q7A_779.
3) GMP <=> GDP. ATP + GMP <=> ADP + GDP (R00332, EC 2.7.4.8). Catalysed by guanylate kinase: Q7A_3039.
4) GDP <=> GTP. ATP + GDP <=> ADP + GTP (R00330, EC 2.7.4.6). Catalysed by nucleoside-diphosphate kinase: Q7A_2564.

## Reaction sequence 24
1) UMP <=> UDP. ATP + UMP <=> ADP + UDP (R00158, EC 2.7.4.22). Catalysed by uridylate kinase: Q7A_1130.
2) UDP <=> UTP. ATP + UDP <=> ADP + UTP (R00156, EC 2.7.4.6). Catalysed by nucleoside-diphosphate kinase: Q7A_2564.
3) UTP <=> CTP. ATP + UTP + Ammonia <=> ADP + Orthophosphate + CTP (R00571, EC 6.3.4.2). Catalysed by CTP synthase: pyrG (Q7A_1520). Alternatively: ATP + UTP + L-Glutamine + H2O <=> ADP + Orthophosphate + CTP + L-Glutamate (R00573, EC 6.3.4.2). Catalysed by CTP synthase: pyrG.
4) CTP <=> CDP. ATP + CDP <=> ADP + CTP (R00570, EC 2.7.4.6). Catalysed by nucleoside-diphosphate kinase: Q7A_2564.

## Reaction sequence 25
1) L-Aspartate <=> 4-Phospho-L-aspartate. Reaction R00480 (Q7A_1478, Q7A_1662), as in step 1 of reaction sequence 7.
2) 4-Phospho-L-aspartate <=> L-Aspartate 4-semialdehyde. Reaction R02291 (Q7A_2199), as in step 2 of reaction sequence 7.
3) L-Aspartate 4-semialdehyde <=> L-2,4-Diaminobutanoate. L-Glutamate + L-Aspartate 4-semialdehyde <=> 2-Oxoglutarate + L-2,4-Diaminobutanoate (R06977, EC 2.6.1.76). Catalysed by diaminobutyrate-2-oxoglutarate transaminase: Q7A_1187, ectB (Q7A_1476).
4) L-2,4-Diaminobutanoate <=> N(gamma)-Acetyldiaminobutyrate. L-2,4-Diaminobutanoate + Acetyl-CoA <=> N(gamma)-Acetyldiaminobutyrate + CoA (R06978, EC 2.3.1.178). Catalysed by L-2,4-diaminobutyric acid acetyltransferase: ectA (Q7A_1475).
5) N(gamma)-Acetyldiaminobutyrate <=> Ectoine. N(gamma)-Acetyldiaminobutyrate <=> H2O + Ectoine (R06979, EC 4.2.1.108). Catalysed by L-ectoine synthase: Q7A_1477.

## Reaction sequence 26
1) L-Aspartate <=> Iminoaspartate. L-Aspartate + Oxygen <=> Iminoaspartate + Hydrogen peroxide (R00481, EC 1.4.3.16). Catalysed by L-aspartate oxidase: Q7A_1365.
2) Iminoaspartate <=> Quinolinate. Quinolinate + 2 H2O + Orthophosphate <=> Iminoaspartate + Glycerone phosphate (R04292, EC 2.5.1.72). Catalysed by quinolinate synthase: Q7A_638.
3) Quinolinate <=> Nicotinate D-ribonucleotide. Nicotinate D-ribonucleotide + Diphosphate + CO2 <=> Quinolinate + 5-Phospho-alpha-D-ribose 1-diphosphate (R03348, EC 2.4.2.19). Catalysed by nicotinate-nucleotide pyrophosphorylase (carboxylating): nadC (Q7A_1530).
4) Nicotinate D-ribonucleotide <=> Deamino-NAD+. ATP + Nicotinate D-ribonucleotide <=> Diphosphate + Deamino-NAD+ (R03005, EC 2.7.7.18). Catalysed by nicotinate-nucleotide adenylyltransferase: Q7A_1279.
5) Deamino-NAD+ <=> NAD+. ATP + Deamino-NAD+ + L-Glutamine + H2O <=> AMP + Diphosphate + NAD+ + L-Glutamate (R00257, EC 6.3.5.1). Catalysed by NAD+ synthase (glutamine-hydrolysing): Q7A_1353.

## Reaction sequence 27
1) Pantothenate <=> D-4'-Phosphopantothenate. ATP + Pantothenate <=> ADP + D-4'-Phosphopantothenate (R03018, EC 2.7.1.33). Catalysed by type III pantothenate kinase: Q7A_1256.
2) D-4'-Phosphopantothenate <=> (R)-4'-Phosphopantothenoyl-L-cysteine. CTP + D-4'-Phosphopantothenate + L-Cysteine <=> CMP + Diphosphate + (R)-4'-Phosphopantothenoyl-L-cysteine (R04231, EC 6.3.2.5). Catalysed by phosphopantothenoylcysteine decarboxylase / phosphopantothenate---cysteine ligase: Q7A_2420.
3) (R)-4'-Phosphopantothenoyl-L-cysteine <=> Pantetheine 4'-phosphate. (R)-4'-Phosphopantothenoyl-L-cysteine <=> Pantetheine 4'-phosphate + CO2 (R03269, EC 4.1.1.36). Catalysed by phosphopantothenoylcysteine decarboxylase / phosphopantothenate---cysteine ligase: Q7A_2420.
4) Pantetheine 4'-phosphate <=> Dephospho-CoA. ATP + Pantetheine 4'-phosphate <=> Diphosphate + Dephospho-CoA (R03035, EC 2.7.7.3). Catalysed by pantetheine-phosphate adenylyltransferase: Q7A_1272.
5) Dephospho-CoA <=> CoA. ATP + Dephospho-CoA <=> ADP + CoA (R00130, EC 2.7.1.24). Catalysed by dephospho-CoA kinase: Q7A_643.

## Reaction sequence 28
1) Pimeloyl-[acyl-carrier protein] <=> 8-Amino-7-oxononanoate. Pimeloyl-[acyl-carrier protein] + L-Alanine <=> 8-Amino-7-oxononanoate + Acyl-carrier protein + CO2 (R10124, EC 2.3.1.47). Catalysed by 8-amino-7-oxononanoate synthase: bioF (Q7A_3025).
2) New starting compound: Pimeloyl-CoA <=> 8-Amino-7-oxononanoate. Pimeloyl-CoA + L-Alanine <=> 8-Amino-7-oxononanoate + CoA + CO2 (R03210, EC 2.3.1.47). Catalysed by 8-amino-7-oxononanoate synthase: bioF.
3) 8-Amino-7-oxononanoate <=> 7,8-Diaminononanoate. S-Adenosyl-L-methionine + 8-Amino-7-oxononanoate <=> S-Adenosyl-4-methylthio-2-oxobutanoate + 7,8-Diaminononanoate (R03231, EC 2.6.1.62). Catalysed by adenosylmethionine---8-amino-7-oxononanoate aminotransferase: Q7A_1502.
4) 7,8-Diaminononanoate <=> Dethiobiotin. ATP + 7,8-Diaminononanoate + CO2 <=> ADP + Orthophosphate + Dethiobiotin (R03182, EC 6.3.3.3). Catalysed by dethiobiotin synthetase: bioD (Q7A_3022).
5) Dethiobiotin <=> Biotin. Dethiobiotin + Sulfur donor + 2 S-Adenosyl-L-methionine + 2 e- + 2 H+ <=> Biotin + 2 L-Methionine + 2 5'-Deoxyadenosine (R01078, EC 2.8.1.6). Catalysed by biotin synthase: bioB (Q7A_3026).

## Reaction sequence 29
1) GTP <=> (8S)-3',8-Cyclo-7,8-dihydroguanosine 5'-triphosphate. GTP + S-Adenosyl-L-methionine + Reduced acceptor <=> (8S)-3',8-Cyclo-7,8-dihydroguanosine 5'-triphosphate + 5'-Deoxyadenosine + L-Methionine + Acceptor (R09394, EC 4.1.99.22). Catalysed by GTP 3',8-cyclase: moaA (Q7A_1887), moaA (Q7A_439).
2) (8S)-3',8-Cyclo-7,8-dihydroguanosine 5'-triphosphate <=> Precursor Z. (8S)-3',8-Cyclo-7,8-dihydroguanosine 5'-triphosphate + H2O <=> Precursor Z + Diphosphate (R11372, EC 4.6.1.17). Catalysed by cyclic pyranopterin monophosphate synthase: moaC (Q7A_811).
3) Precursor Z <=> Molybdopterin. Precursor Z + 2 Thiocarboxy-[sulfur-carrier protein] <=> Molybdopterin + 2 Sulfur-carrier protein (R09395, EC 2.8.1.12). Catalysed by molybdopterin synthase catalytic subunit: Q7A_809.
4) Molybdopterin <=> Adenylated molybdopterin. ATP + Molybdopterin <=> Diphosphate + Adenylated molybdopterin (R09726, EC 2.7.7.75). Catalysed by molybdopterin adenylyltransferase: moaB (Q7A_985); molybdopterin adenylyltransferase: Q7A_470.
5) Adenylated molybdopterin <=> Molybdoenzyme molybdenum cofactor. Adenylated molybdopterin + Molybdate <=> Molybdoenzyme molybdenum cofactor + AMP + H2O (R09735, EC 2.10.1.1). Catalysed by molybdopterin molybdotransferase: Q7A_1167.

## Reaction sequence 30
1) IMP <=> N6-(1,2-Dicarboxyethyl)-AMP. GTP + IMP + L-Aspartate <=> GDP + Orthophosphate + N6-(1,2-Dicarboxyethyl)-AMP (R01135, EC 6.3.4.4). Catalysed by adenylosuccinate synthase: Q7A_2280.
2) N6-(1,2-Dicarboxyethyl)-AMP <=> AMP. N6-(1,2-Dicarboxyethyl)-AMP <=> Fumarate + AMP (R01083, EC 4.3.2.2). Catalysed by adenylosuccinate lyase: Q7A_2076.
3) AMP <=> ADP. ATP + AMP <=> 2 ADP (R00127, EC 2.7.4.3). Catalysed by adenylate kinase: Q7A_2985.
4) ADP <=> ATP. ATP + NDP <=> ADP + Nucleoside triphosphate (R00331, EC 2.7.4.6). Catalysed by nucleoside-diphosphate kinase: Q7A_2564.

## Reaction sequence 31
1) D-Ribulose 5-phosphate <=> D-Arabinose 5-phosphate. D-Arabinose 5-phosphate <=> D-Ribulose 5-phosphate (R01530, EC 5.3.1.13). Catalysed by arabinose-5-phosphate isomerase: Q7A_788.
2) D-Arabinose 5-phosphate <=> 3-Deoxy-D-manno-octulosonate 8-phosphate. 3-Deoxy-D-manno-octulosonate 8-phosphate + Orthophosphate <=> Phosphoenolpyruvate + D-Arabinose 5-phosphate + H2O (R03254, EC 2.5.1.55). Catalysed by 2-dehydro-3-deoxyphosphooctonate aldolase (KDO 8-P synthase): Q7A_1521.
3) 3-Deoxy-D-manno-octulosonate 8-phosphate <=> 3-Deoxy-D-manno-octulosonate. 3-Deoxy-D-manno-octulosonate 8-phosphate + H2O <=> 3-Deoxy-D-manno-octulosonate + Orthophosphate (R03350, EC 3.1.3.45). Catalysed by 3-deoxy-D-manno-octulosonate 8-phosphate phosphatase (KDO 8-P phosphatase): Q7A_787.
4) 3-Deoxy-D-manno-octulosonate <=> CMP-3-deoxy-D-manno-octulosonate. CTP + 3-Deoxy-D-manno-octulosonate <=> Diphosphate + CMP-3-deoxy-D-manno-octulosonate (R03351, EC 2.7.7.38). Catalysed by 3-deoxy-manno-octulosonate cytidylyltransferase (CMP-KDO synthetase): Q7A_1102, Q7A_2977.

## Reaction sequence 32
1) Tetrahydrofolate <=> 5,10-Methylenetetrahydrofolate. 5,10-Methylenetetrahydrofolate + Glycine + H2O <=> Tetrahydrofolate + L-Serine (R00945, EC 2.1.2.1). Catalysed by glycine hydroxymethyltransferase: glyA (Q7A_2278).
2) 5,10-Methylenetetrahydrofolate <=> 5,10-Methenyltetrahydrofolate. 5,10-Methylenetetrahydrofolate + NADP+ <=> 5,10-Methenyltetrahydrofolate + NADPH (R01220, EC 1.5.1.5). Catalysed by methylenetetrahydrofolate/methylenetetrahydromethanopterin dehydrogenase (NADP+): Q7A_616; methylenetetrahydrofolate dehydrogenase (NADP+) / methenyltetrahydrofolate cyclohydrolase: Q7A_1068.

This pathway is Metabolic pathways - Methylophaga nitratireducenticrescens.
KEGG pathway mej01100
